Organism: Bos taurus
Category: Metabolic
Propagated by homology from PW043101

## Summary
A triglyceride (TG, triacylglycerol, TAG, or triacylglyceride) is an ester derived from glycerol and three fatty acids. Triglycerides are the main constituents of body fat in humans and other animals, as well as vegetable fat. They are also present in the blood to enable the bidirectional transference of adipose fat and blood glucose from the liver, and are a major component of human skin oils. (Wikipedia) De novo biosynthesis of triglycerides is also known as the phosphatidic acid pathway, and it is mainly associated with the liver and adipose tissue. All membrane-localized enzymes are coloured dark green in the image. First, dihydroxyacetone phosphate (or glycerone phosphate) from glycolysis is used by the cytosolic enzyme glycerol-3-phosphate dehydrogenase [NAD(+)] to synthesize sn-glycerol 3-phosphate. Second, the mitochondrial outer membrane enzyme glycerol-3-phosphate acyltransferase esterifies an acyl-group to the sn-1 position of sn-glycerol 3-phosphate to form 1-acyl-sn-glycerol 3-phosphate (lysophosphatidic acid or LPA). The next three steps are localized to the endoplasmic reticulum membrane. The enzyme 1-acyl-sn-glycerol-3-phosphate acyltransferase converts LPA into phosphatidic acid (1,2-diacyl-sn-glycerol 3-phosphate) by esterifying an acyl-group to the sn-2 position of the glycerol backbone. Next, magnesium-dependent phosphatidate phosphatase catalyzes the conversion of phosphatidic acid into diacylglycerol. Last, the enzyme diacylglycerol O-acyltransferase synthesizes triacylglycerol from diacylglycerol and a fatty acyl-CoA.

## Proteins
Glycerol-3-phosphate dehydrogenase [NAD(+)], cytoplasmic (GPD1, Q5EA88)

## Metabolites
Coenzyme A; DG(i-22:0/i-15:0/0:0); Dihydroxyacetone phosphate; Eicosanoyl-CoA; Glycerol 3-phosphate; Hydrogen Ion; Isodocosanoyl-CoA; Isopentadecanoyl-CoA; LysoPA(i-22:0/0:0); NAD; NADH; PA(i-22:0/i-15:0); Phosphate; TG(i-22:0/i-15:0/20:0); Water

## Reactions among these elements
1. Dihydroxyacetone phosphate + NADH => Glycerol 3-phosphate + NAD; catalyst: Glycerol-3-phosphate dehydrogenase [NAD(+)], cytoplasmic (GPD1)
2. Isodocosanoyl-CoA + Glycerol 3-phosphate => Coenzyme A + LysoPA(i-22:0/0:0); catalyst: Glycerol-3-phosphate acyltransferase (GNPAT)
3. LysoPA(i-22:0/0:0) + Isopentadecanoyl-CoA => Coenzyme A + PA(i-22:0/i-15:0); catalyst: 1-Acyl-sn-glycerol-3-phosphate acyltransferase (AGPAT1)
4. PA(i-22:0/i-15:0) + Water => DG(i-22:0/i-15:0/0:0) + Phosphate; catalyst: Phosphatidate phosphatase
5. DG(i-22:0/i-15:0/0:0) + Eicosanoyl-CoA => TG(i-22:0/i-15:0/20:0) + Coenzyme A; catalyst: Diacylglycerol O-acyltransferase

Pathway: De Novo Triacylglycerol Biosynthesis TG(i-22:0/i-15:0/20:0) (PW167170)